SRR9220394.asm1 (Gibbons-Lab/2021_microbiome_course_data): Transport, Outer Membrane
Organism: an organism or community that the file does not name
24 reactions.
The model file names no subsystems; reactions are grouped by the subsystem or pathway that their identifiers have in BiGG, VMH, KEGG or MetaCyc, so a group may be only a fragment of its pathway.

- 1,4-alpha-D-glucan [extracellular space] => 1,4-alpha-D-glucan [periplasm]. 1,4-alpha-D-glucan transport via diffusion (extracellular to periplasm) irreversible (EC 2.4.1.161), no gene assigned.
- 2,5-diketo-D-gluconate [extracellular space] <=> 2,5-diketo-D-gluconate [periplasm]. 2 5 diketo D gluconate transport via diffusion  extracellular to periplasm, no gene assigned.
- 2-Dehydro-D-gluconate [extracellular space] <=> 2-Dehydro-D-gluconate [periplasm]. Ketogluconate transport via diffusion  extracellular to periplasm, no gene assigned.
- 3-Methylbutanoic acid [extracellular space] <=> 3-Methylbutanoic acid [periplasm]. 3-methylbutanoic acid transport via diffusion (extracellular to periplasm), no gene assigned.
- 3,4-Dihydroxybenzoate [extracellular space] <=> 3,4-Dihydroxybenzoate [periplasm]. Protocatechuate outher membrane transport, no gene assigned.
- 4-aminobenzoyl-glutamate [extracellular space] <=> 4-aminobenzoyl-glutamate [periplasm]. P-aminobenzoyl glutamate transport via diffusion (extracellular to periplasm), no gene assigned.
- 4-Hydroxybenzoate [extracellular space] <=> 4-Hydroxybenzoate [periplasm]. 4-Hydroxybenzoate transport (extracellular), no gene assigned.
- 4 Oxopentanoate [extracellular space] <=> 4 Oxopentanoate [periplasm]. 4 Oxopentanoate transport via diffusion, no gene assigned.
- 5-Aminopentanoate [extracellular space] <=> 5-Aminopentanoate [periplasm]. D amino valeric acid transport via diffusion  extracellular to periplasm, no gene assigned.
- Adenosine [extracellular space] <=> Adenosine [periplasm]. Adenosine transport via diffusion (extracellular to periplasm), no gene assigned.
- Cellulose (n=4 repeating units) [periplasm] => Cellulose (n=4 repeating units) [extracellular space]. Cellulose export system, no gene assigned.
- Deoxyadenosine [extracellular space] <=> Deoxyadenosine [periplasm]. Deoxyadenosine transport via diffusion (extracellular to periplasm), no gene assigned.
- Deoxycytidine [extracellular space] <=> Deoxycytidine [periplasm]. Deoxycytidine transport via diffusion (extracellular to periplasm), no gene assigned.
- Deoxyuridine [extracellular space] <=> Deoxyuridine [periplasm]. Deoxyuridine transport via diffusion (extracellular to periplasm), no gene assigned.
- Fe(III)dicitrate [extracellular space] + H+ [periplasm] => Fe(III)dicitrate [periplasm] + H+ [cytosol]. Ferric-dicitrate transport via ton system (extracellular), no gene assigned.
- Fe-enterobactin [extracellular space] + H+ [periplasm] => Fe-enterobactin [periplasm] + H+ [cytosol]. Fe-enterobactin transport via ton system (extracellular), no gene assigned.
- Bicarbonate [extracellular space] <=> Bicarbonate [periplasm]. Bicarbonate transport via diffusion (extracellular to periplasm), no gene assigned.
- Indole 3 acetate [periplasm] <=> Indole 3 acetate [extracellular space]. Indole 3 acetate transport  exterior, no gene assigned.
- Inosine [extracellular space] <=> Inosine [periplasm]. Inosine transport via diffusion (extracellular to periplasm), no gene assigned.
- Maltose [extracellular space] => Maltose [periplasm]. MaltoseMaltotriose transport via diffusion (extracellular to periplasm) irreversible, no gene assigned.
- Phenylethyl alcohol [extracellular space] <=> Phenylethyl alcohol [periplasm]. Phenylethanol transport difusion, no gene assigned.
- H+ [periplasm] + Salmochelin-S4-Fe-III [extracellular space] => H+ [cytosol] + Salmochelin-S4-Fe-III [periplasm]. Salmochelin S4 Fe III transport via ton system extracellular, no gene assigned.
- 2 4 6 Trinitrotoluene [extracellular space] => 2 4 6 Trinitrotoluene [periplasm]. Trinitrotoluene transport via diffusion  extracellular to periplasm  irreversible, no gene assigned.
- Uridine [extracellular space] <=> Uridine [periplasm]. Uridine transport via diffusion (extracellular to periplasm), no gene assigned.